One subsystem of Generic genome-scale metabolic model of Homo sapiens (QuantitativeBiology/ai-hackathon-humangem), a genome-scale metabolic model of Homo sapiens: 20 reactions and 15 genes.

reaction | equation | compartment | EC | gene rule | PMID
very-long-chain 3-oxoacyl-CoA synthase (malonyl-CoA) | H+ + malonyl-CoA + palmitoyl-CoA → 3-oxooctadecanoyl-CoA + CO2 + CoA | cytosol | 2.3.1.199 | ELOVL5 or ELOVL1 or ELOVL4 or ELOVL3 or ELOVL7 or ELOVL6 or ELOVL2 | 16564093, 19505953, 17583696, 12032166, 11567032
3-hydroxyoctadecanoyl-CoA:NADP+ oxidoreductase | 3-oxooctadecanoyl-CoA + H+ + NADPH → 3-hydroxyoctadecanoyl-CoA + NADP+ | cytosol | 1.1.1.330 | HSD17B12 | 10479480, 12482854
very-long-chain (3R)-3-hydroxyacyl-CoA dehydratase (3-hydroxyoctadecanoyl-CoA) | 3-hydroxyoctadecanoyl-CoA → (2E)-octadecenoyl-CoA + H2O | cytosol | 4.2.1.134 | HACD3 or HIGD2A or HACD1 or HACD4 or HACD2 | 16564093, 4379659
octadecanoyl-CoA:NADP+ trans-2-oxidoreductase | (2E)-octadecenoyl-CoA + H+ + NADPH → NADP+ + stearoyl-CoA | cytosol | 1.3.1.93 | TECR or TECRL | 12482854, 10479480
very-long-chain 3-oxoacyl-CoA synthase (malonyl-CoA) | H+ + malonyl-CoA + stearoyl-CoA → 3-oxoeicosanoyl-CoA + CO2 + CoA | cytosol | 2.3.1.199 | ELOVL5 or ELOVL1 or ELOVL4 or ELOVL3 or ELOVL7 or ELOVL6 or ELOVL2 | 10479480
hydroxysteroid 17-beta dehydrogenase (3-oxoeicosanoyl-CoA) | 3-oxoeicosanoyl-CoA + H+ + NADPH → 3-hydroxyeicosanoyl-CoA + NADP+ | cytosol | 1.1.1.330 | HSD17B12 | 10479480
very-long-chain (3R)-3-hydroxyacyl-CoA dehydratase (3-hydroxyeicosanoyl-CoA) | 3-hydroxyeicosanoyl-CoA → (2E)-eicosenoyl-CoA + H2O | cytosol | 4.2.1.134 | HACD3 or HIGD2A or HACD1 or HACD4 or HACD2 | 10479480
very-long-chain enoyl-CoA reductase ((2E)-eicosenoyl-CoA) | (2E)-eicosenoyl-CoA + H+ + NADPH → eicosanoyl-CoA + NADP+ | cytosol | 1.3.1.93 | TECR or TECRL | 10479480
very-long-chain 3-oxoacyl-CoA synthase (eicosanoyl-CoA) | eicosanoyl-CoA + H+ + malonyl-CoA → 3-oxodocosanoyl-CoA + CO2 + CoA | cytosol | 2.3.1.199 | ELOVL5 or ELOVL1 or ELOVL4 or ELOVL3 or ELOVL7 or ELOVL6 or ELOVL2 | 10479480, 19826053
hydroxysteroid 17-beta dehydrogenase (3-oxodocosanoyl-CoA) | 3-oxodocosanoyl-CoA + H+ + NADPH → 3-hydroxydocosanoyl-CoA + NADP+ | cytosol | 1.1.1.330 | HSD17B12 | 10479480
very-long-chain (3R)-3-hydroxyacyl-CoA dehydratase (3-hydroxydocosanoyl-CoA) | 3-hydroxydocosanoyl-CoA → (2E)-docosenoyl-CoA + H2O | cytosol | 4.2.1.134 | HACD3 or HIGD2A or HACD1 or HACD4 or HACD2 | 10479480
very-long-chain enoyl-CoA reductase ((2E)-docosenoyl-CoA) | (2E)-docosenoyl-CoA + H+ + NADPH → docosanoyl-CoA + NADP+ | cytosol | 1.3.1.93 | TECR or TECRL | 10479480
very-long-chain 3-oxoacyl-CoA synthase (docosanoyl-CoA) | docosanoyl-CoA + H+ + malonyl-CoA → 3-oxotetracosanoyl-CoA + CO2 + CoA | cytosol | 2.3.1.199 | ELOVL5 or ELOVL1 or ELOVL4 or ELOVL3 or ELOVL7 or ELOVL6 or ELOVL2 | 10479480
hydroxysteroid 17-beta dehydrogenase (3-oxotetracosanoyl-CoA) | 3-oxotetracosanoyl-CoA + H+ + NADPH → 3-hydroxytetracosanoyl-CoA + NADP+ | cytosol | 1.1.1.330 | HSD17B12 | 10479480
very-long-chain (3R)-3-hydroxyacyl-CoA dehydratase (3-hydroxytetracosanoyl-CoA) | 3-hydroxytetracosanoyl-CoA → (2E)-tetracosenoyl-CoA + H2O | cytosol | 4.2.1.134 | HACD3 or HIGD2A or HACD1 or HACD4 or HACD2 | 10479480
very-long-chain enoyl-CoA reductase ((2E)-tetracosenoyl-CoA) | (2E)-tetracosenoyl-CoA + H+ + NADPH → NADP+ + tetracosanoyl-CoA | cytosol | 1.3.1.93 | TECR or TECRL | 10479480
very-long-chain 3-oxoacyl-CoA synthase (malonyl-CoA) | H+ + malonyl-CoA + tetracosanoyl-CoA → 3-oxohexacosanoyl-CoA + CO2 + CoA | cytosol | 2.3.1.199 | ELOVL5 or ELOVL1 or ELOVL4 or ELOVL3 or ELOVL7 or ELOVL6 or ELOVL2 | 18728184, 16036915
hydroxysteroid 17-beta dehydrogenase (3-oxohexacosanoyl-CoA) | 3-oxohexacosanoyl-CoA + H+ + NADPH → 3-hydroxyhexacosanoyl-CoA + NADP+ | cytosol | 1.1.1.330 | HSD17B12 | -
very-long-chain (3R)-3-hydroxyacyl-CoA dehydratase (3-hydroxyhexacosanoyl-CoA) | 3-hydroxyhexacosanoyl-CoA → (2E)-hexacosenoyl-CoA + H2O | cytosol | 4.2.1.134 | HACD3 or HIGD2A or HACD1 or HACD4 or HACD2 | -
very-long-chain enoyl-CoA reductase ((2E)-hexacosenoyl-CoA) | (2E)-hexacosenoyl-CoA + H+ + NADPH → hexacosanoyl-CoA + NADP+ | cytosol | 1.3.1.93 | TECR or TECRL | -

Subsystem: Fatty acid elongation (even-chain)